One subsystem of Lactobacillus rhamnosus strain LR5 (Tjmoutinho/Lactobacillus), a genome-scale metabolic model of Lacticaseibacillus rhamnosus: 7 reactions and 3 genes.
The model file names no subsystems; reactions are grouped by the subsystem or pathway that their identifiers have in BiGG, VMH, KEGG or MetaCyc, so a group may be only a fragment of its pathway.

1. rxn04723, EC 1.2.1.-
   H2O + NAD + 3-Methylsalicylaldehyde <-> NADH + 2 H+ + 3-Methylsalicylate  (cytosol)
   Genes: 47715_._310_._peg_._105

2. (2-naphthyl)methanol:NAD+ oxidoreductase, EC 1.1.1.1
   NAD + (2-Naphthyl)methanol <-> NADH + H+ + 2-Naphthaldehyde  (cytosol)
   Genes: 47715_._310_._peg_._2691 or 47715_._310_._peg_._701

3. rxn04737, EC 1.2.1.-
   H2O + NAD + 2-Naphthaldehyde <-> NADH + 2 H+ + 2-Naphthoic acid  (cytosol)
   Genes: 47715_._310_._peg_._105

4. salicylaldehyde:NAD+ oxidoreductase, EC 1.2.1.-, 1.2.1.65
   H2O + NAD + Salicylaldehyde <-> NADH + 2 H+ + SALC  (cytosol)
   Genes: 47715_._310_._peg_._105

5. 1-hydroxymethylnaphthalene:NAD+ oxidoreductase, EC 1.1.1.1
   NAD + 1-Naphthalenemethanol <-> NADH + H+ + 1-Naphthaldehyde  (cytosol)
   Genes: 47715_._310_._peg_._2691 or 47715_._310_._peg_._701

6. rxn04727, EC 1.2.1.-
   H2O + NAD + 1-Naphthaldehyde <-> NADH + 2 H+ + 1-Naphthoic acid  (cytosol)
   Genes: 47715_._310_._peg_._105

7. rxn04744, EC 1.2.1.-
   H2O + NAD + 4-Hydroxymethylsalicylaldehyde <-> NADH + 2 H+ + 4-Hydroxymethylsalicylate  (cytosol)
   Genes: 47715_._310_._peg_._105

Genes: 47715_._310_._peg_._105, 47715_._310_._peg_._2691, 47715_._310_._peg_._701

Subsystem: Naphthalene degradation